KBase model GCF_000006965.1: Fructose and mannose metabolism
Organism: Sinorhizobium meliloti 1021
6 reactions and 8 genes.
The model file names no subsystems; reactions are grouped by the subsystem or pathway that their identifiers have in BiGG, VMH, KEGG or MetaCyc, so a group may be only a fragment of its pathway.

1. ATP:L-rhamnulose 1-phosphotransferase (rxn02161_c0), EC 2.7.1.5
   ATP + L-Rhamnulose ⇌ ADP + H+ + L-Rhamnulose 1-phosphate  (cytosol)
   Genes: SM_b20489

2. L-Rhamnulose-1-phosphate lactaldehyde-lyase (rxn01621_c0), EC 4.1.2.19
   L-Rhamnulose 1-phosphate ⇌ Glycerone-phosphate + L-Lactaldehyde  (cytosol)
   Genes: SMc02322

3. D-Fructose 1-phosphate D-glyceraldehyde-3-phosphate-lyase (rxn01870_c0), EC 4.1.2.13
   D-fructose-1-phosphate ⇌ Glycerone-phosphate + D-Glyceraldehyde  (cytosol)
   Genes: SM_b20199 and SM_b21192

4. D-Glucitol:NAD+ 2-oxidoreductase (rxn00634_c0), EC 1.1.1.124, 1.1.1.138, 1.1.1.14
   NAD + Sorbitol ⇌ NADH + H+ + D-Fructose  (cytosol)
   Genes: SMc01214 and SMa1417

5. D-Mannitol:NAD+ 2-oxidoreductase (rxn00629_c0), EC 1.1.1.11, 1.1.1.124, 1.1.1.138
   NAD + D-Mannitol ⇌ NADH + H+ + D-Fructose  (cytosol)
   Genes: SMc01501

6. D-Mannose 6-phosphate 1,6-phosphomutase (rxn01329_c0), EC 5.4.2.8
   D-mannose-6-phosphate ⇌ D-Mannose1-phosphate  (cytosol)
   Genes: SM_b21081